Tryptophan metabolism in Leuconostoc mesenteroides subsp mesenteroides J18
Subsystem of AGORA2 Leuconostoc mesenteroides subsp mesenteroides J18, a genome-scale metabolic model of Leuconostoc mesenteroides subsp mesenteroides J18, version 2.01. It holds 14 reactions and 15 genes.
Reactions are grouped by the subsystem they have in other AGORA2 strains.

1. 5-Hydroxy-L-Tryptophan Decarboxy-Lyase (5HLTDL), EC 4.1.1.28
   5-hydroxy-L-tryptophan + proton => Carbon dioxide + Serotonin  (cytoplasm)
   Genes: WP_014325070.1
   MetaNetX MNXR95078

2. 5-Hydroxykynurenamine Decarboxy-Lyase (5HXKYNDCL), EC 4.1.1.28
   5-hydroxykynurenine + proton => 5-Hydroxykynurenamine + Carbon dioxide  (cytoplasm)
   Genes: WP_014325070.1
   MetaNetX MNXR279

3. Acetyl Coenzyme A C-Acetyltransferase (ACACT1r), EC 2.3.1.9
   2 Acetyl-CoA <=> Acetoacetyl-CoA + Coenzyme A  (cytoplasm)
   Rhea 21039; KEGG R00238; MetaNetX MNXR95194

4. anthranilate synthase (ANS), EC 4.1.3.27
   chorismate + L-glutamine => anthranilate + L-glutamate + proton + Pyruvate  (cytoplasm)
   Genes: 1107880.3.1033_2.peg or 1107880.3.1034_1.peg
   MetaNetX MNXR32743

5. anthranilate phosphoribosyltransferase (ANPRT), EC 2.4.2.18
   anthranilate + 5-Phospho-alpha-D-ribose 1-diphosphate => Diphosphate + N-(5-Phospho-D-ribosyl)anthranilate  (cytoplasm)
   Genes: 1107880.3.1038_5.peg
   MetaNetX MNXR68365

6. phosphoribosylanthranilate isomerase (PRAI), EC 5.3.1.24
   N-(5-Phospho-D-ribosyl)anthranilate <=> 1-(2-Carboxyphenylamino)-1-deoxy-D-ribulose 5-phosphate  (cytoplasm)
   Genes: 1107880.3.1036_6.peg or 1107880.3.1758_8.peg
   MetaNetX MNXR4422

7. indole-3-glycerol-phosphate synthase (IGPS), EC 4.1.1.48
   1-(2-Carboxyphenylamino)-1-deoxy-D-ribulose 5-phosphate + proton => C-(3-Indolyl)-glycerol 3-phosphate + Carbon dioxide + Water  (cytoplasm)
   Genes: 1107880.3.1037_9.peg
   MetaNetX MNXR3091

8. tryptophan synthase (indoleglycerol phosphate) (TRPS1), EC 4.2.1.20
   C-(3-Indolyl)-glycerol 3-phosphate + L-serine => Glyceraldehyde 3-phosphate + Water + L-tryptophan  (cytoplasm)
   Genes: 1107880.3.1035_10.peg or 1107880.3.1039_11.peg
   MetaNetX MNXR7565

9. (1S,2R)-1-C-(indol-3-yl)glycerol 3-phosphate (TRPS3r), EC 4.2.1.20
   C-(3-Indolyl)-glycerol 3-phosphate <=> Glyceraldehyde 3-phosphate + Indole  (cytoplasm)
   Genes: MI1_RS05310 and MI1_RS05330
   MetaNetX MNXR9546

10. tryptophan synthase (indole) (TRPS2), EC 4.2.1.122, 4.2.1.20
   Indole + L-serine => Water + L-tryptophan  (cytoplasm)
   Genes: MI1_RS05330 and MI1_RS05310

11. L-Tryptophan Decarboxy-Lyase (LTDCL), EC 4.1.1.28
   proton + L-tryptophan => Carbon dioxide + Tryptamine  (cytoplasm)
   Genes: WP_014325070.1
   Rhea 30342; KEGG R00685; MetaNetX MNXR101250

12. anthranilate synthase 2 (ANS2), EC 4.1.3.27
   chorismate + Ammonium => anthranilate + Water + proton + Pyruvate  (cytoplasm)
   Genes: MI1_RS05305 and MI1_RS05300
   MetaNetX MNXR81688

13. 5-(2-Formylethyl)-4,6-dihydroxypicolinate: NADP+ Oxidoreductase (FEDHPNTOR)
   5-(beta-Formylethyl)-4,6-dihydroxypicolinate + Water + Nicotinamide adenine dinucleotide phosphate <=> 5-(beta-Carboxyethyl)-4,6-dihydroxypicolinate + 2 proton + Nicotinamide adenine dinucleotide phosphate - reduced  (cytoplasm)
   Genes: MI1_RS08665 or WP_011680483.1

14. 5-(2-Formylethyl)-4,6-dihydroxypicolinate: NAD+ Oxidoreductase (FEDHPOR)
   5-(beta-Formylethyl)-4,6-dihydroxypicolinate + Water + Nicotinamide adenine dinucleotide <=> 5-(beta-Carboxyethyl)-4,6-dihydroxypicolinate + 2 proton + Nicotinamide adenine dinucleotide - reduced  (cytoplasm)
   Genes: WP_011680483.1 or MI1_RS08665

Genes: WP_014325070.1, 1107880.3.1038_5.peg, 1107880.3.1033_2.peg, 1107880.3.1034_1.peg, MI1_RS05305, MI1_RS05300, MI1_RS08665, WP_011680483.1, 1107880.3.1037_9.peg, 1107880.3.1036_6.peg, 1107880.3.1758_8.peg, 1107880.3.1035_10.peg, 1107880.3.1039_11.peg, MI1_RS05330, MI1_RS05310